One subsystem of iHN637_Fructose (FrekMown/chemocobra), a genome-scale metabolic model of an organism or community that the file does not name: 3 reactions and 3 genes.
The model file names no subsystems; reactions are grouped by the subsystem or pathway that their identifiers have in BiGG, VMH, KEGG or MetaCyc, so a group may be only a fragment of its pathway.

reaction | equation | compartment | EC | gene rule | PMID
DCMP deaminase | DCMP + H2O + H+ → DUMP + Ammonium | cytosol | 3.5.4.12 | CLJU_RS01140 | -
Pyrimidine-nucleoside phosphorylase (cytosine) | Cytosine + Alpha-D-Ribose 1-phosphate → Cytidine + Phosphate | cytosol | 2.4.2.2 | deoA [CLJU_RS08925] | -
Uridine kinase (ITP:Uridine) | ITP + Uridine → H+ + IDP + UMP | cytosol | 2.7.1.48 | CLJU_RS01390 | -

Subsystem: Pyrimidine metabolism